Path2Models BMID000000141182: Lipoic acid metabolism
Organism: Sphaerochaeta pleomorpha (strain ATCC BAA-1885 / DSM 22778 / Grapes)
2 reactions and 1 gene.
The model assigns no subsystems; reactions are grouped by the KEGG pathway of their KEGG reaction, so a group may be only a fragment of its pathway. Arrows are two-way because the pipeline did not curate directions.

- AMP + a [lipoyl-carrier protein] N6-lipoyl-L-lysine <-> lipoyl-AMP(1-) + apoprotein in the intracellular. R07771 (EC 2.7.7.63), encoded by SpiGrapes_1240.
- H(+) + lipoate + ATP <-> diphosphate(3-) + lipoyl-AMP(1-) in the intracellular. ATP:lipoate adenylyltransferase (EC 2.7.7.63), encoded by SpiGrapes_1240.